Pyrimidine metabolism in Salinibacter ruber DSM 13855
Subsystem of KBase model GCF_000013045.1, a genome-scale metabolic model of Salinibacter ruber DSM 13855. It holds 39 reactions and 32 genes.
The model file names no subsystems; reactions are grouped by the subsystem or pathway that their identifiers have in BiGG, VMH, KEGG or MetaCyc, so a group may be only a fragment of its pathway.

- ATP + CMP + H+ ⇌ ADP + CDP in the cytosol. ATP:CMP phosphotransferase (EC 2.7.4.14, 2.7.4.25), encoded by SRU_1788.
- CDP + trdrd → H2O + dCDP + trdox in the cytosol. 2'-Deoxycytidine diphosphate:oxidized-thioredoxin 2'-oxidoreductase (EC 1.17.4.1), encoded by SRU_0131 or SRU_0132.
- ATP + dCDP ⇌ ADP + dCTP in the cytosol. ATP:dCDP phosphotransferase (EC 2.7.4.6), encoded by SRU_1075.
- H2O + H+ + dCTP → NH3 + dUTP in the cytosol. dCTP aminohydrolase (EC 3.5.4.13), encoded by SRU_0461 and SRU_1433.
- ATP + dUDP ⇌ ADP + dUTP in the cytosol. ATP:dUDP phosphotransferase (EC 2.7.4.6), encoded by SRU_1075.
- H2O + dUTP → PPi + 2 H+ + dUMP in the cytosol. dUTP nucleotidohydrolase (EC 3.6.1.19, 3.6.1.23), encoded by SRU_1961.
- ATP + Deoxyuridine ⇌ ADP + H+ + dUMP in the cytosol. ATP:deoxyuridine 5'-phosphotransferase (EC 2.7.1.21), encoded by SRU_2559.
- H2O + dUMP → Phosphate + Deoxyuridine in the cytosol. 2'-Deoxyuridine 5'-monophosphate phosphohydrolase (EC 3.1.3.5), encoded by SRU_1842.
- Phosphate + Deoxyuridine ⇌ Uracil + deoxyribose-1-phosphate in the cytosol. deoxyuridine:orthophosphate 2-deoxy-D-ribosyltransferase (EC 2.4.2.1, 2.4.2.23, 2.4.2.3), encoded by (SRU_0692 and SRU_2131) or SRU_1163.
- Uracil + ribose-5-phosphate → H2O + Pseudouridine 5'-phosphate in the cytosol. uracil hydro-lyase (adding D-ribose 5-phosphate;pseudouridine-5'-phosphate-forming) (EC 3.2.-.-, 4.2.1.70), encoded by SRU_0664 or (SRU_1495 and SRU_1189).
- Uracil + PRPP → PPi + H+ + UMP in the cytosol. UMP:diphosphate phospho-alpha-D-ribosyltransferase (EC 2.4.2.9), encoded by SRU_1287 and SRU_1335.
- GTP + Uridine ⇌ GDP + H+ + UMP in the cytosol. GTP:uridine 5'-phosphotransferase (EC 2.7.1.48), encoded by SRU_0527.
- ATP + Uridine ⇌ ADP + H+ + UMP in the cytosol. ATP:uridine 5'-phosphotransferase (EC 2.7.1.48), encoded by SRU_0527.
- ITP + Uridine ⇌ H+ + IDP + UMP in the cytosol. ITP:uridine 5'-phosphotransferase (EC 2.7.1.48), encoded by SRU_0527.
- ITP + Cytidine ⇌ CMP + H+ + IDP in the cytosol. ITP:cytidine 5'-phosphotransferase (EC 2.7.1.48), encoded by SRU_1788.
- Phosphate + Uridine ⇌ Uracil + Ribose 1-phosphate in the cytosol. Uridine:phosphate alpha-D-ribosyltransferase (EC 2.4.2.2, 2.4.2.3), encoded by SRU_1163.
- Phosphate + Cytidine ⇌ Cytosine + Ribose 1-phosphate in the cytosol. Cytidine:orthophosphate alpha-D-ribosyltransferase (EC 2.4.2.2), encoded by SRU_1163.
- 5-10-Methylenetetrahydrofolate + dUMP → dTMP + Dihydrofolate in the cytosol. 5,10-Methylenetetrahydrofolate:dUMP C-methyltransferase (EC 2.1.1.45), encoded by SRU_0419.
- ATP + Thymidine ⇌ ADP + H+ + dTMP in the cytosol. ATP:thymidine 5'-phosphotransferase (EC 2.7.1.21), encoded by SRU_2559.
- ATP + H+ + dTMP ⇌ ADP + dTDP in the cytosol. ATP:dTMP phosphotransferase (EC 2.7.4.12, 2.7.4.13, 2.7.4.9), encoded by SRU_2701.
- ATP + dTDP ⇌ ADP + TTP in the cytosol. ATP:dTDP phosphotransferase (EC 2.7.4.6), encoded by SRU_1075.
- ATP + H+ + dCMP ⇌ ADP + dCDP in the cytosol. ATP:dCMP phosphotransferase (EC 2.7.4.14, 2.7.4.25), encoded by SRU_1788.
- NADPH + H+ + trdox ⇌ NADP + trdrd in the cytosol. NADPH:oxidized-thioredoxin oxidoreductase (EC 1.6.4.5, 1.8.1.9), encoded by SRU_0667 and SRU_1313 and SRU_2658.
- UDP + trdrd → H2O + dUDP + trdox in the cytosol. 2'-Deoxyuridine 5'-diphosphate:oxidized-thioredoxin 2'-oxidoreductase (EC 1.17.4.1), encoded by SRU_0131 or SRU_0132.
- ATP + CDP ⇌ ADP + CTP in the cytosol. ATP:CDP phosphotransferase (EC 2.7.4.6), encoded by SRU_1075.
- ATP + NH3 + UTP ⇌ ADP + Phosphate + CTP + 2 H+ in the cytosol. UTP:ammonia ligase(ADP-forming) (EC 6.3.4.2), encoded by SRU_0550.
- H2O + CTP + H+ → NH3 + UTP in the cytosol. CTP aminohydrolase (EC 3.5.4.13), encoded by SRU_0461 and SRU_1433.
- H2O + ATP + L-Glutamine + UTP → ADP + Phosphate + L-Glutamate + CTP + 2 H+ in the cytosol. UTP:L-glutamine amido-ligase (ADP-forming) (EC 6.3.4.2), encoded by SRU_0550.
- UTP + Cytidine ⇌ UDP + CMP + H+ in the cytosol. UTP:cytidine 5'-phosphotransferase (EC 2.7.1.48), encoded by SRU_0527.
- ATP + UDP ⇌ ADP + UTP in the cytosol. ATP:UDP phosphotransferase (EC 2.7.4.6), encoded by SRU_1075.
- PRPP + Orotate → PPi + H+ + Orotidylic acid in the cytosol. Orotidine-5'-phosphate:diphosphate phospho-alpha-D-ribosyl-transferase (EC 2.4.2.10), encoded by SRU_1302 and SRU_0776.
- H+ + Orotidylic acid → CO2 + UMP in the cytosol. orotidine-5'-phosphate carboxy-lyase (UMP-forming) (EC 4.1.1.23), encoded by SRU_1735.
- H2O + S-Dihydroorotate ⇌ H+ + N-Carbamoyl-L-aspartate in the cytosol. (S)-Dihydroorotate amidohydrolase (EC 3.5.2.3), encoded by SRU_2198.
- GTP + Cytidine ⇌ GDP + CMP + H+ in the cytosol. GTP:cytidine 5'-phosphotransferase (EC 2.7.1.-, 2.7.1.48), encoded by SRU_0527.
- H2O + 2 ATP + L-Glutamine + H2CO3 → 2 ADP + Phosphate + L-Glutamate + 2 H+ + Carbamoylphosphate in the cytosol. hydrogen-carbonate:L-glutamine amido-ligase (ADP-forming, carbamate-phosphorylating) (EC 6.3.5.5), encoded by SRU_0959 and SRU_0960.
- L-Aspartate + Carbamoylphosphate → Phosphate + H+ + N-Carbamoyl-L-aspartate in the cytosol. Carbamoyl-phosphate:L-aspartate carbamoyltransferase (EC 2.1.3.2), encoded by SRU_1334.
- ATP + Cytidine ⇌ ADP + CMP + H+ in the cytosol. ATP:cytidine 5'-phosphotransferase (EC 2.7.1.-, 2.7.1.213, 2.7.1.48), encoded by SRU_0527.
- H2O + H+ + Deoxycytidine → NH3 + Deoxyuridine in the cytosol. Deoxycytidine aminohydrolase (EC 3.5.4.14, 3.5.4.5), encoded by SRU_1403.
- H2O + H+ + Cytidine ⇌ NH3 + Uridine in the cytosol. Cytidine aminohydrolase (EC 3.5.4.5), encoded by SRU_1403.